Cofactor and Prosthetic Group Biosynthesis in Methylobacterium radiotolerans JCM 2831
Subsystem of KBase model GCF_000019725.1, a genome-scale metabolic model of Methylobacterium radiotolerans JCM 2831. It holds 5 reactions and 7 genes.
The model file names no subsystems; reactions are grouped by the subsystem or pathway that their identifiers have in BiGG, VMH, KEGG or MetaCyc, so a group may be only a fragment of its pathway.

- S-Adenosyl-L-methionine + S + Dethiobiotin => L-Methionine + H+ + BIOT + 5'-Deoxyadenosine in the cytosol. Biotin synthase (EC 2.8.1.6), encoded by bioB.
- NADH + H+ + 2-C-methyl-D-erythritol2-4-cyclodiphosphate => H2O + NAD + 1-Hydroxy-2-methyl-2-butenyl 4-diphosphate in the cytosol. 2C-methyl-D-erythritol 2,4 cyclodiphosphate dehydratase, encoded by ispG.
- ATP + L-Tyrosine + L-Cysteine + 1-deoxy-D-xylulose5-phosphate => H2O + CO2 + PPi + AMP + L-Alanine + 2 H+ + 4-Methyl-5--2-phosphoethyl-thiazole + 4-Hydroxy-benzylalcohol in the cytosol. thiazole phosphate synthesis, encoded by MRAD2831_RS35460 and MRAD2831_RS58415 and thiS and thiG.
- S-Adenosyl-L-methionine + 2 H+ + Cobalt-precorrin 2 <=> S-Adenosyl-homocysteine + Cobalt-precorrin 3 in the cytosol. Cobalt-precorrin-2 C(20)-methyltransferase (EC 2.1.1.151), encoded by MRAD2831_RS47465.
- S-Adenosyl-L-methionine + 2-Demethylmenaquinone 8 => S-Adenosyl-homocysteine + H+ + Menaquinone 8 in the cytosol. S-adenosylmethione:2-demethylmenaquinone methyltransferase, no gene assigned.